A KEGG organism pathway
Organism: Allobosea sp. 685 (Prokaryotes > Bacteria > Alphaproteobacteria > Allobosea)
Projected from a reference pathway through KEGG orthologs, so not all of it need apply to this organism.
Only part of this genome's gene assignments is listed here.

Reaction sequence 1 (genes listed for only part of it):
1. GTP => Formamidopyrimidine nucleoside triphosphate. GTP + H2O <=> Formamidopyrimidine nucleoside triphosphate (R00428, EC 3.5.4.16). Catalysed by GTP cyclohydrolase IA: folE (RMR04_10685).
2. Formamidopyrimidine nucleoside triphosphate => 2,5-Diaminopyrimidine nucleoside triphosphate. Formamidopyrimidine nucleoside triphosphate + H2O <=> 2,5-Diaminopyrimidine nucleoside triphosphate + Formate (R05046, EC 3.5.4.16). Catalysed by GTP cyclohydrolase IA: folE.
3. 2,5-Diaminopyrimidine nucleoside triphosphate <=> 2,5-Diamino-6-(5'-triphosphoryl-3',4'-trihydroxy-2'-oxopentyl)-amino-4-oxopyrimidine (R05048, EC 3.5.4.16). Catalysed by GTP cyclohydrolase IA: folE.
4. 2,5-Diamino-6-(5'-triphosphoryl-3',4'-trihydroxy-2'-oxopentyl)-amino-4-oxopyrimidine => 7,8-Dihydroneopterin 3'-triphosphate. 7,8-Dihydroneopterin 3'-triphosphate + H2O <=> 2,5-Diamino-6-(5'-triphosphoryl-3',4'-trihydroxy-2'-oxopentyl)-amino-4-oxopyrimidine (R04639, EC 3.5.4.16). Catalysed by GTP cyclohydrolase IA: folE.
5. 7,8-Dihydroneopterin 3'-triphosphate => 6-Carboxy-5,6,7,8-tetrahydropterin. Reaction R09959.
6. 6-Carboxy-5,6,7,8-tetrahydropterin => 7-Carboxy-7-carbaguanine. Reaction R10002.
7. 7-Carboxy-7-carbaguanine => 7-Cyano-7-carbaguanine. 2 ATP + Ammonia + 7-Carboxy-7-carbaguanine <=> 2 AMP + 2 Diphosphate + 7-Cyano-7-carbaguanine (R09978, EC 6.3.4.20). Catalysed by 7-cyano-7-deazaguanine synthase: queC (RMR04_07350).
8. 7-Cyano-7-carbaguanine => 7-Aminomethyl-7-carbaguanine. 7-Aminomethyl-7-carbaguanine + 2 NADP+ <=> 7-Cyano-7-carbaguanine + 2 NADPH + 2 H+ (R07605, EC 1.7.1.13). Catalysed by 7-cyano-7-deazaguanine reductase: queF (RMR04_13135).

Further reactions:
* 7,8-Dihydroneopterin => 6-(Hydroxymethyl)-7,8-dihydropterin. 7,8-Dihydroneopterin <=> Glycolaldehyde + 6-(Hydroxymethyl)-7,8-dihydropterin (R03504, EC 4.1.2.25). Catalysed by 7,8-dihydroneopterin aldolase/epimerase/oxygenase: folB (RMR04_06555).
* 6-(Hydroxymethyl)-7,8-dihydropterin => 6-Hydroxymethyl-7,8-dihydropterin diphosphate. ATP + 6-(Hydroxymethyl)-7,8-dihydropterin <=> AMP + 6-Hydroxymethyl-7,8-dihydropterin diphosphate (R03503, EC 2.7.6.3). Catalysed by 2-amino-4-hydroxy-6-hydroxymethyldihydropteridine diphosphokinase: folK (RMR04_06550).
* 6-(Hydroxymethyl)-7,8-dihydropterin => Dihydropteroate. 6-(Hydroxymethyl)-7,8-dihydropterin + 4-Aminobenzoate <=> Dihydropteroate + H2O (R03066, EC 2.5.1.15). Catalysed by dihydropteroate synthase: folP (RMR04_06560).
* 6-Hydroxymethyl-7,8-dihydropterin diphosphate => Dihydropteroate. 6-Hydroxymethyl-7,8-dihydropterin diphosphate + 4-Aminobenzoate <=> Diphosphate + Dihydropteroate (R03067, EC 2.5.1.15). Catalysed by dihydropteroate synthase: folP.
* GTP => 2,5-Diamino-6-(5-phospho-D-ribosylamino)pyrimidin-4(3H)-one. GTP + 4 H2O <=> Formate + 2,5-Diamino-6-(5-phospho-D-ribosylamino)pyrimidin-4(3H)-one + 2 Orthophosphate (R00425, EC 3.5.4.25). Catalysed by GTP cyclohydrolase II: ribA (RMR04_07095); 3,4-dihydroxy 2-butanone 4-phosphate synthase / GTP cyclohydrolase II: ribB (RMR04_06585).
* GTP => (8S)-3',8-Cyclo-7,8-dihydroguanosine 5'-triphosphate. GTP + S-Adenosyl-L-methionine + Reduced acceptor <=> (8S)-3',8-Cyclo-7,8-dihydroguanosine 5'-triphosphate + 5'-Deoxyadenosine + L-Methionine + Acceptor (R09394, EC 4.1.99.22). Catalysed by GTP 3',8-cyclase: moaA (RMR04_20355).
* (8S)-3',8-Cyclo-7,8-dihydroguanosine 5'-triphosphate => Precursor Z. (8S)-3',8-Cyclo-7,8-dihydroguanosine 5'-triphosphate + H2O <=> Precursor Z + Diphosphate (R11372, EC 4.6.1.17). Catalysed by cyclic pyranopterin monophosphate synthase: moaC (RMR04_13885).
* Molybdopterin => Adenylated molybdopterin. ATP + Molybdopterin <=> Diphosphate + Adenylated molybdopterin (R09726, EC 2.7.7.75). Catalysed by molybdopterin adenylyltransferase: mog (RMR04_08640).
* 7,8-Dihydroneopterin => 7,8-Dihydroxanthopterin. 7,8-Dihydroneopterin + Oxygen <=> 7,8-Dihydroxanthopterin + Formate + Glycolaldehyde (R11037, EC 1.13.11.81). Catalysed by 7,8-dihydroneopterin aldolase/epimerase/oxygenase: folB.
* 7,8-Dihydroneopterin <=> 7,8-Dihydromonapterin (R11073, EC 5.1.99.8). Catalysed by 7,8-dihydroneopterin aldolase/epimerase/oxygenase: folB.
* 4a-Hydroxytetrahydrobiopterin => Dihydrobiopterin. 4a-Hydroxytetrahydrobiopterin <=> Dihydrobiopterin + H2O (R04734, EC 4.2.1.96). Catalysed by 4a-hydroxytetrahydrobiopterin dehydratase: RMR04_30945.
* Molybdoenzyme molybdenum cofactor => Guanylyl molybdenum cofactor. Molybdoenzyme molybdenum cofactor + GTP <=> Guanylyl molybdenum cofactor + Diphosphate (R11581, EC 2.7.7.77). Catalysed by molybdenum cofactor guanylyltransferase: mobA (RMR04_23875).
* Chorismate => 4-Amino-4-deoxychorismate. Chorismate + L-Glutamine <=> 4-Amino-4-deoxychorismate + L-Glutamate (R01716, EC 2.6.1.85). Catalysed by para-aminobenzoate synthetase / 4-amino-4-deoxychorismate lyase: pabB (RMR04_13030).
* 4-Amino-4-deoxychorismate => 4-Aminobenzoate. 4-Amino-4-deoxychorismate <=> 4-Aminobenzoate + Pyruvate (R05553, EC 4.1.3.38). Catalysed by para-aminobenzoate synthetase / 4-amino-4-deoxychorismate lyase: pabB.

Name of this pathway: Folate biosynthesis - Allobosea sp. 685
KEGG pathway bose00790
Class: Metabolism > Metabolism of cofactors and vitamins
